One subsystem of KBase model GCF_000203855.3, a genome-scale metabolic model of Lactiplantibacillus plantarum WCFS1: 3 reactions and 2 genes.
The model file names no subsystems; reactions are grouped by the subsystem or pathway that their identifiers have in BiGG, VMH, KEGG or MetaCyc, so a group may be only a fragment of its pathway.

1. L-aspartate 1-carboxy-lyase (beta-alanine-forming), EC 4.1.1.11, 4.1.1.15
   L-Aspartate + H+ => CO2 + beta-Alanine  (cytosol)
   Genes: lp_0579

2. 3-aminopropanal:NAD+ oxidoreductase, EC 1.2.1.-, 1.2.1.19, 1.2.1.3
   NADH + 2 H+ + beta-Alanine <=> H2O + NAD + 3-Aminopropanal  (cytosol)
   Genes: lp_0047

3. (R)-Pantoate:beta-alanine ligase (AMP-forming), EC 6.3.2.1
   ATP + beta-Alanine + Pantoate => PPi + AMP + 2 H+ + PAN  (cytosol)

Subsystem: beta-Alanine metabolism